Organism: Homo sapiens
Category: Metabolite Pathway / Metabolic

Description
A triglyceride (TG, triacylglycerol, TAG, or triacylglyceride) is an ester derived from glycerol and three fatty acids. Triglycerides are the main constituents of body fat in humans and other animals, as well as vegetable fat. They are also present in the blood to enable the bidirectional transference of adipose fat and blood glucose from the liver, and are a major component of human skin oils. (Wikipedia) De novo biosynthesis of triglycerides is also known as the phosphatidic acid pathway, and it is mainly associated with the liver and adipose tissue. All membrane-localized enzymes are coloured dark green in the image. First, dihydroxyacetone phosphate (or glycerone phosphate) from glycolysis is used by the cytosolic enzyme glycerol-3-phosphate dehydrogenase [NAD(+)] to synthesize sn-glycerol 3-phosphate. Second, the mitochondrial outer membrane enzyme glycerol-3-phosphate acyltransferase esterifies an acyl-group to the sn-1 position of sn-glycerol 3-phosphate to form 1-acyl-sn-glycerol 3-phosphate (lysophosphatidic acid or LPA). The next three steps are localized to the endoplasmic reticulum membrane. The enzyme 1-acyl-sn-glycerol-3-phosphate acyltransferase converts LPA into phosphatidic acid (1,2-diacyl-sn-glycerol 3-phosphate) by esterifying an acyl-group to the sn-2 position of the glycerol backbone. Next, magnesium-dependent phosphatidate phosphatase catalyzes the conversion of phosphatidic acid into diacylglycerol. Last, the enzyme diacylglycerol O-acyltransferase synthesizes triacylglycerol from diacylglycerol and a fatty acyl-CoA.

Reactions and transport
1. NADH + Dihydroxyacetone phosphate + Hydrogen Ion => NAD + Glycerol 3-phosphate; catalyst: Glycerol-3-phosphate dehydrogenase [NAD(+)], cytoplasmic (GPD1)
2. Isoheneicosanoyl-CoA + Glycerol 3-phosphate => Coenzyme A + LPA(i-21:0/0:0); catalyst: Glycerol-3-phosphate acyltransferase 1, mitochondrial (GPAM)
3. Anteisoheptadecanoyl-CoA + LPA(i-21:0/0:0) => Coenzyme A + PA(i-21:0/a-17:0); catalyst: 1-acyl-sn-glycerol-3-phosphate acyltransferase alpha (AGPAT1)
4. Water + PA(i-21:0/a-17:0) => DG(i-21:0/a-17:0/0:0) + Phosphate; catalyst: Phosphatidate phosphatase LPIN1 (LPIN1)
5. Isohexadecanoyl-CoA + DG(i-21:0/a-17:0/0:0) => Coenzyme A + TG(i-21:0/a-17:0/i-16:0); catalyst: Diacylglycerol O-acyltransferase 1 (DGAT1)

Linked pathways
Glycolysis via Dihydroxyacetone phosphate

Proteins
Glycerol-3-phosphate acyltransferase 1, mitochondrial (GPAM, Q9HCL2); Glycerol-3-phosphate dehydrogenase [NAD(+)], cytoplasmic (GPD1, P21695); 1-acyl-sn-glycerol-3-phosphate acyltransferase alpha (AGPAT1, Q99943); Diacylglycerol O-acyltransferase 1 (DGAT1, O75907); Phosphatidate phosphatase LPIN1 (LPIN1, Q14693)

Metabolites
Anteisoheptadecanoyl-CoA; Coenzyme A; DG(i-21:0/a-17:0/0:0); Dihydroxyacetone phosphate; Glycerol 3-phosphate; Hydrogen Ion; Isoheneicosanoyl-CoA; Isohexadecanoyl-CoA; LPA(i-21:0/0:0); NAD; NADH; PA(i-21:0/a-17:0); Phosphate; TG(i-21:0/a-17:0/i-16:0); Water

References
PMID 18238778, PMID 21873652, PMID 16214399, PMID 8944226, PMID 24549054, PMID 7772607, PMID 14702039, PMID 17974005

Pathway: De Novo Triacylglycerol Biosynthesis TG(i-21:0/a-17:0/i-16:0) (SMP0041165, PW042069)